Nitrogen metabolism in Leptospira borgpetersenii serovar Hardjo-bovis str. L550
Subsystem of 355276.3 (emmamglass/PATHGENN), a genome-scale metabolic model of Leptospira borgpetersenii serovar Hardjo-bovis str. L550. It holds 8 reactions and 14 genes.
The model file names no subsystems; reactions are grouped by the subsystem or pathway that their identifiers have in BiGG, VMH, KEGG or MetaCyc, so a group may be only a fragment of its pathway.
The model names genes by KEGG entries, such as cle:Clole_1194. These are probably homologs, not this organism's own genes.

reaction | equation | compartment | EC | gene rule | PMID
rxn27936_c: Hydroxylamine Reductase (Nadh) | Hydroxylamine + NADH + 2 H+ → H2O + NAD + NH3 | cytosol | 1.7.1.10, 1.7.99.1 | cle:Clole_1194 | -
rxn14250_c: ethylnitronate:oxygen 2-oxidoreductase (nitrite-forming) | Ethylnitronate + O2 + H+ + FMNH2 ⇌ H2O + FMN + Acetaldehyde + Nitrite | cytosol | 1.13.12.16 | lbl:LBL_1940 or lbj:LBJ_1721 | -
rxn35316_c: Nitrite Reductase (No-Forming) | H+ + Nitrite + Cytochrome c2+ ⇌ H2O + Cytochrome c3+ + NO | cytosol | 1.7.2.1 | lbj:LBJ_1103 or tos:Theos_1053 | -
rxn03978_c: ammonia:ferricytochrome-c oxidoreductase | 2 H2O + NH3 + 6 Cytochrome c3+ ⇌ 7 H+ + Nitrite + 6 Cytochrome c2+ | cytosol | 1.7.2.2 | fcl:A4G17_00490 | -
rxn05890_c: Nitric-Oxide:Oxidized Azurin Oxidoreductase | Oxidized azurin + H2O + NO ⇌ Reduced azurin + H+ + Nitrite | cytosol | 1.7.2.1 | lbj:LBJ_1103 or tos:Theos_1053 | -
rxn14028_c: ammonium-hydroxide:NADP+ oxidoreductase | 3 NADH + 4 H+ + Nitrite → NH4OH + H2O + 3 NAD | cytosol | 1.7.1.4 | tim:GMBLW1_29770 | -
rxn01016_c: ATP:carbamate phosphotransferase | Carbamate + ATP ⇌ ADP + Carbamoylphosphate | cytosol | 2.7.2.2 | haxi:HAALTHF_04080n or ctc:CTC_01706 or lbj:LBJ_2119 or lbl:LBL_2304 | -
rxn06874_c: reduced ferredoxin:dinitrogen oxidoreductase (ATP-hydrolysing) | N2 + 16 H2O + 16 ATP + 8 Reducedferredoxin ⇌ 16 ADP + 16 Phosphate + 2 NH3 + 6 H+ + 8 Oxidizedferredoxin + H2 | cytosol | 1.18.6.1 | metf:CFE53_03355 or mmt:Metme_1460 or ceu:A7L45_06245 | -

Genes: lbj:LBJ_1103, tos:Theos_1053, cle:Clole_1194, lbl:LBL_1940, lbj:LBJ_1721, haxi:HAALTHF_04080n, ctc:CTC_01706, lbj:LBJ_2119, lbl:LBL_2304, metf:CFE53_03355, mmt:Metme_1460, ceu:A7L45_06245, tim:GMBLW1_29770, fcl:A4G17_00490